Pathway: Sphingolipid metabolism - Shewanella sp. MR-7
KEGG pathway shm00600
Organism: Shewanella sp. MR-7 (Prokaryotes > Bacteria > other Gammaproteobacteria > Shewanella)
Genes are placed on KEGG's reference pathway by orthology. The organism may not use every step.
Only part of this genome's gene assignments is listed here.
Class: Metabolism > Lipid metabolism

Reactions
- Gangliotriaosylceramide-II3 sulfate => Lactosylceramide sulfate. Gangliotriaosylceramide-II3 sulfate + H2O <=> Lactosylceramide sulfate + N-Acetyl-D-galactosamine (R12963, EC 3.2.1.52). Catalysed by hexosaminidase: Shewmr7_3018.
- Globoside => alpha-D-Galactosyl-(1->4)-beta-D-galactosyl-(1->4)-beta-D-glucosyl-(1<->1)-ceramide. alpha-D-Galactosyl-(1->4)-beta-D-galactosyl-(1->4)-beta-D-glucosyl-(1<->1)-ceramide + N-Acetyl-D-galactosamine <=> Globoside + H2O (R04184, EC 3.2.1.52). Catalysed by hexosaminidase: Shewmr7_3018.
- N-Acetyl-D-galactosaminyl-(N-acetylneuraminyl)-D-galactosyl-D-glucosylceramide => GM3. N-Acetyl-D-galactosaminyl-(N-acetylneuraminyl)-D-galactosyl-D-glucosylceramide + H2O <=> GM3 + N-Acetyl-D-galactosamine (R04586, EC 3.2.1.52). Catalysed by hexosaminidase: Shewmr7_3018.
- GA2 => Lactosylceramide. GA2 + H2O <=> Lactosylceramide + N-Acetyl-D-galactosamine (R03492, EC 3.2.1.52). Catalysed by hexosaminidase: Shewmr7_3018.
